One carbon pool by folate in Lacticaseibacillus paracasei subsp. paracasei
Subsystem of Lactobacillus paracasei subsp. paracasei CNCM I-4270 (Tjmoutinho/Lactobacillus), a genome-scale metabolic model of Lacticaseibacillus paracasei subsp. paracasei. It holds 11 reactions and 8 genes.
The model file names no subsystems; reactions are grouped by the subsystem or pathway that their identifiers have in BiGG, VMH, KEGG or MetaCyc, so a group may be only a fragment of its pathway.

reaction | equation | compartment | EC | gene rule | PMID
rxn00910_c: 5-methyltetrahydrofolate:NADP+ oxidoreductase | NADP + 5-Methyltetrahydrofolate <-> NADPH + H+ + 5-10-Methylenetetrahydrofolate | cytosol | 1.5.1.20 | 1256202_._3_._peg_._2885 | -
rxn00907_c: 5,10-methylenetetrahydrofolate:NADP+ oxidoreductase | NADP + 5-10-Methylenetetrahydrofolate <-> NADPH + 5-10-Methenyltetrahydrofolate | cytosol | 1.5.1.5 | 1256202_._3_._peg_._2101 and 1256202_._3_._peg_._2101 | -
rxn01211_c: 5,10-Methenyltetrahydrofolate 5-hydrolase(decyclizing) | H2O + 5-10-Methenyltetrahydrofolate <-> H+ + 10-Formyltetrahydrofolate | cytosol | 3.5.4.9 | (1256202_._3_._peg_._1965 or 1256202_._3_._peg_._444) or (1256202_._3_._peg_._2101 and 1256202_._3_._peg_._2101) | -
rxn00690_c: Formate:tetrahydrofolate ligase (ADP-forming) | ATP + Formate + Tetrahydrofolate <-> ADP + Phosphate + 10-Formyltetrahydrofolate | cytosol | 6.3.4.3 | 1256202_._3_._peg_._1965 or 1256202_._3_._peg_._444 | -
rxn03005_c: rxn03005 | 2 H+ + Tetrahydrofolate + N-Formyl-GAR <-> H2O + 5-10-Methenyltetrahydrofolate + GAR | cytosol | 2.1.2.2 | 1256202_._3_._peg_._701 or 1256202_._3_._peg_._702 | -
rxn01652_c: S-Aminomethyldihydrolipoylprotein:(6S)-tetrahydrofolate aminomethyltransferase (ammonia-forming) | H2O + 5-10-Methenyltetrahydrofolate <-> H+ + 5-Formyltetrahydrofolate | cytosol | 2.1.2.10 | 1256202_._3_._peg_._701 or 1256202_._3_._peg_._702 | -
rxn02283_c: 5-Formyltetrahydrofolate:L-glutamate N-formiminotransferase | L-Glutamate + 5-Formyltetrahydrofolate <-> H+ + Tetrahydrofolate + N-Formyl-L-glutamate | cytosol | 2.1.2.5 | 1256202_._3_._peg_._2046 | -
rxn01653_c: 5-Formyltetrahydrofolate cyclo-ligase (ADP-forming) | ATP + 5-Formyltetrahydrofolate -> ADP + Phosphate + 5-10-Methenyltetrahydrofolate | cytosol | 6.3.3.2 | 1256202_._3_._peg_._1542 | -
rxn04954_c: 5-methyltetrahydrofolate:NAD+ oxidoreductase | NAD + 5-Methyltetrahydrofolate <-> NADH + H+ + 5-10-Methylenetetrahydrofolate | cytosol | 1.5.1.20 | 1256202_._3_._peg_._2885 | -
rxn12649_c: 5,6,7,8-tetrahydrofolate:NADP+ oxidoreductase | 2 NADPH + 2 H+ + Folate -> 2 NADP + Tetrahydrofolate | cytosol | 1.5.1.3 | - | -
rxn00686_c: 5,6,7,8-Tetrahydrofolate:NADP+ oxidoreductase | NADPH + H+ + Dihydrofolate -> NADP + Tetrahydrofolate | cytosol | 1.5.1.3 | - | -